Glyoxylate and dicarboxylate metabolism in Leptospira interrogans
Subsystem of 173.210 (emmamglass/PATHGENN), a genome-scale metabolic model of Leptospira interrogans. It holds 10 reactions and 17 genes.
The model file names no subsystems; reactions are grouped by the subsystem or pathway that their identifiers have in BiGG, VMH, KEGG or MetaCyc, so a group may be only a fragment of its pathway.
The model names genes by KEGG entries, such as lis:LIL_10310. These are probably homologs, not this organism's own genes.

reaction | equation | compartment | EC | gene rule | PMID
Aminomethyltransferase | Glycine + NAD + Tetrahydrofolate <-> 5-10-Methylenetetrahydrofolate + NADH + CO2 + NH3 | cytosol | 1.4.4.2, 1.8.1.4, 2.1.2.10 | lis:LIL_10310 or lil:LA_0361 or lil:LA_2115 or lil:LA_1223 or lil:LA_0362 or lil:LA_2886 | -
Phosphoglycolate Phosphatase, Glyoxysomal | 2-Phosphoglycolate + H2O -> Glycolate + Phosphate | cytosol | 3.1.3.18 | roo:G5S37_20100 or lil:LA_2702 | -
(S)-2-Hydroxy-Acid Oxidase | O2 + Glycolate -> H2O2 + Glyoxalate | cytosol | 1.1.3.15 | cbut:ATN24_11095 | -
CAT | 2 H2O2 -> 2 H2O + O2 | cytosol | 1.11.1.21, 1.11.1.6 | sauo:BV401_39280 or lil:LA_1859 | -
(2S)-ethylmalonyl-CoA epimerase | Ethylmalonyl-CoA <-> (2R)-ethylmalonyl-CoA | cytosol | 5.1.99.1 | fbc:FB2170_09651 | -
(2R)-ethylmalonyl-CoA CoA-carbonylmutase | (2R)-ethylmalonyl-CoA <-> (2S)-Methylsuccinyl-CoA | cytosol | 5.4.99.63 | lis:LIL_20066 | -
Nad+ Oxidoreductase | NAD + Formate -> NADH + CO2 | cytosol | 1.17.1.9, 1.2.1.2 | colw:A3Q33_18170 | -
(3R)-3-Hydroxybutanoyl-CoA hydro-lyase | (R)-3-Hydroxybutanoyl-CoA <-> H2O + Crotonyl-CoA | cytosol | 4.2.1.55 | lie:LIF_A3279 | -
Ethylmalonyl-Coa:Nadp+ Oxidoreductase (Decarboxylating) | NADP + Ethylmalonyl-CoA <-> NADPH + CO2 + Crotonyl-CoA | cytosol | 1.3.1.85 | lil:LA_0296 | -
rxn03440 | L-erythro-3-Methylmalyl-CoA <-> Mesaconyl-CoA + H2O | cytosol | 4.2.1.148 | lic:LIC_11359 | -

Genes: lis:LIL_10310, lil:LA_0361, lil:LA_2115, lil:LA_1223, lil:LA_0362, lil:LA_2886, roo:G5S37_20100, lil:LA_2702, sauo:BV401_39280, lil:LA_1859, fbc:FB2170_09651, cbut:ATN24_11095, colw:A3Q33_18170, lie:LIF_A3279, lis:LIL_20066, lic:LIC_11359, lil:LA_0296